Reactions with no subsystem in Saccharomyces cerevisiae S288C (part 116 of 132)
Subsystem of modelSCE_HSA (edkerk/pcSecYeastSpecies), a genome-scale metabolic model of Saccharomyces cerevisiae S288C. It holds 21267 reactions and 874 genes.

19482. YGR199W M9 ERADM2 sec Cue1p Ubc6p Ubc7p Doa10p complex (YGR199W_ERADM2_sec_Cue1p_Ubc6p_Ubc7p_Doa10p_complex)
   YGR199W_M9_misf_G4 → YGR199W_M9_misf_G5  (endoplasmic reticulum)

19483. YGR199W M9 cycle accumulation (YGR199W_cycle_accumulation)
   YGR199W_M9_misf → YGR199W_M9_misf2  (endoplasmic reticulum)

19484. YGR199W M9 cycle accumulation sec acc kar2p complex (YGR199W_cycle_accumulation_sec_acc_Kar2p_complex)
   190 H2O + 190 ATP + YGR199W_M9_misf2 → 190 H+ + 190 phosphate + 190 ADP + YGR199W_M9_misfolding_acc  (endoplasmic reticulum)

19485. YGR261C folding into c (YGR261C_folding_c)
   YGR261C_peptide → YGR261C_folding  (cytoplasm)

19486. YGR261C Misfolding (YGR261C_misfold_c)
   YGR261C_folding → YGR261C_misfolding  (cytoplasm)

19487. YGR261C Misfolding (YGR261C_degradation_misfolding_c)
   YGR261C_misfolding → YGR261C_subunit  (cytoplasm)

19488. r_YGR261C_subunit_degradation
   1051 H2O + 1051 ATP + YGR261C_subunit → 1051 H+ + 1051 phosphate + 52 L-glutamate + 18 L-methionine + 48 L-alanine + 28 L-glutamine + 1051 ADP + 54 L-aspartate + 23 L-glycine + 35 L-arginine + 44 L-asparagine + 94 L-serine + 12 L-cysteine + 15 L-histidine + 59 L-isoleucine + 29 L-proline + 40 L-threonine + 6 L-tryptophan + 34 L-tyrosine + 89 L-leucine + 55 L-lysine + 29 L-phenylalanine + 46 L-valine  (cytoplasm)

19489. YGR284C_Post_translation_PSTA_sec_RAC_complex
   YGR284C_peptide → YGR284C_translocate_1  (cytoplasm)

19490. YGR284C_Post_translation_PSTA_sec_Ssa1_Ydj1_Snl1_complex
   H2O + ATP + YGR284C_translocate_1 → H+ + phosphate + ADP + YGR284C_translocate_2  (cytoplasm)

19491. YGR284C_Post_translation_PSTA_sec_SEC61SEC63C_complex
   YGR284C_translocate_2 → YGR284C_translocate_3  (cytoplasm)

19492. YGR285C folding into c (YGR285C_folding_c)
   YGR285C_peptide → YGR285C_folding  (cytoplasm)

19493. YGR285C Misfolding (YGR285C_misfold_c)
   YGR285C_folding → YGR285C_misfolding  (cytoplasm)

19494. YGR285C Misfolding (YGR285C_degradation_misfolding_c)
   YGR285C_misfolding → YGR285C_subunit  (cytoplasm)

19495. r_YGR285C_subunit_degradation
   562 H2O + 562 ATP + YGR285C_subunit → 562 H+ + 562 phosphate + 42 L-glutamate + 4 L-methionine + 56 L-alanine + 10 L-glutamine + 562 ADP + 38 L-aspartate + 13 L-glycine + 26 L-arginine + 14 L-asparagine + 30 L-serine + L-cysteine + 7 L-histidine + 14 L-isoleucine + 15 L-proline + 22 L-threonine + 6 L-tryptophan + 9 L-tyrosine + 25 L-leucine + 56 L-lysine + 22 L-phenylalanine + 24 L-valine  (cytoplasm)

19496. YHR064C folding into c (YHR064C_folding_c)
   YHR064C_peptide → YHR064C_folding  (cytoplasm)

19497. YHR064C Misfolding (YHR064C_misfold_c)
   YHR064C_folding → YHR064C_misfolding  (cytoplasm)

19498. YHR064C Misfolding (YHR064C_degradation_misfolding_c)
   YHR064C_misfolding → YHR064C_subunit  (cytoplasm)

19499. r_YHR064C_subunit_degradation
   699 H2O + 699 ATP + YHR064C_subunit → 699 H+ + 699 phosphate + 44 L-glutamate + 4 L-methionine + 57 L-alanine + 15 L-glutamine + 699 ADP + 34 L-aspartate + 36 L-glycine + 16 L-arginine + 33 L-asparagine + 36 L-serine + 2 L-cysteine + 9 L-histidine + 37 L-isoleucine + 24 L-proline + 27 L-threonine + L-tryptophan + 12 L-tyrosine + 51 L-leucine + 39 L-lysine + 22 L-phenylalanine + 40 L-valine  (cytoplasm)

19500. YHR108W_Post_translation_PSTA_sec_RAC_complex
   YHR108W_peptide → YHR108W_translocate_1  (cytoplasm)

19501. YHR108W_Post_translation_PSTA_sec_Ssa1_Ydj1_Snl1_complex
   H2O + ATP + YHR108W_translocate_1 → H+ + phosphate + ADP + YHR108W_translocate_2  (cytoplasm)

19502. YHR108W_Post_translation_PSTA_sec_SEC61SEC63C_complex
   YHR108W_translocate_2 → YHR108W_translocate_3  (cytoplasm)

19503. YHR188C signal peptide recognition (YHR188C_co_translation_TC_sec_SRPC_complex)
   YHR188C_peptide → YHR188C_translocate_1  (cytoplasm)

19504. YHR188C signal peptide recognition (YHR188C_co_translation_TC_sec_SRC_complex)
   YHR188C_translocate_1 → YHR188C_translocate_2  (cytoplasm)

19505. Biding of YHR188C-SRPC-SRC to the translocator SEC61C SRCPC and SRC dissociation (YHR188C_co_translation_TC_sec_SEC61C_complex)
   2 H2O + 2 GTP + YHR188C_translocate_2 → H+ + 2 phosphate + 2 GDP + YHR188C_translocate_3  (cytoplasm)

19506. Biding of YHR188C-SRPC-SRC to the translocator SEC61C alternative SRCPC and SRC dissociation (YHR188C_co_translation_TC_sec_SSH1C_complex)
   2 H2O + 2 GTP + YHR188C_translocate_2 → H+ + 2 phosphate + 2 GDP + YHR188C_translocate_3  (cytoplasm)

19507. YHR204W signal peptide recognition (YHR204W_co_translation_TC_sec_SRPC_complex)
   YHR204W_peptide → YHR204W_translocate_1  (cytoplasm)

19508. YHR204W signal peptide recognition (YHR204W_co_translation_TC_sec_SRC_complex)
   YHR204W_translocate_1 → YHR204W_translocate_2  (cytoplasm)

19509. Biding of YHR204W-SRPC-SRC to the translocator SEC61C SRCPC and SRC dissociation (YHR204W_co_translation_TC_sec_SEC61C_complex)
   2 H2O + 2 GTP + YHR204W_translocate_2 → H+ + 2 phosphate + 2 GDP + YHR204W_translocate_3  (cytoplasm)

19510. Biding of YHR204W-SRPC-SRC to the translocator SEC61C alternative SRCPC and SRC dissociation (YHR204W_co_translation_TC_sec_SSH1C_complex)
   2 H2O + 2 GTP + YHR204W_translocate_2 → H+ + 2 phosphate + 2 GDP + YHR204W_translocate_3  (cytoplasm)

19511. YHR204W_ERNG_NG_OSTC_complex ER N-glycosylation (YHR204W_ERNG_NG_sec_OSTC_complex)
   4 Glucose(3)Mannose(9)GlucoseNAc(2)-PP-dolichol + YHR204W → 4 dolichyl phosphate + YHR204W_G3M9  (endoplasmic reticulum)

19512. YHR204W_ERNG_FLI_NG_Cwh41p_complex ER Glycan trimming I (YHR204W_ERNG_FLI_NG_sec_Cwh41p_complex)
   4 H2O + YHR204W_G3M9 → 4 D-glucose + YHR204W_G2M9  (endoplasmic reticulum)

19513. YHR204W_ERNG_FLII_NG_Rot2p_complex ER Glycan trimming II (YHR204W_ERNG_FLII_NG_sec_Rot2p_complex)
   4 H2O + YHR204W_G2M9 → 4 D-glucose + YHR204W_G1M9  (endoplasmic reticulum)

19514. YHR204W_ERNG_FLIII_NG_Rot2p_complex ER Glycan trimming III (YHR204W_ERNG_FLIII_NG_sec_Rot2p_complex)
   4 H2O + YHR204W_G1M9 → 4 D-glucose + YHR204W_M9  (endoplasmic reticulum)

19515. YHR204W_ERNG_FLIV_NG_Mns1p_complex ER demanosylation I (YHR204W_ERNG_FLIV_NG_sec_Mns1p_complex)
   4 H2O + YHR204W_M9 → 4 D-mannose + YHR204W_M8  (endoplasmic reticulum)

19516. YHR204W_M8_s_COPII_normal_ERGL1A_sec_Sec12p_Sar1p_Sec23p_Sec24p_Erv29p_Bet1p_Bos1p_complex Pre budding complex forming for soluble proteins (YHR204W_COPII_normal_ERGL1A_sec_Sec12p_Sar1p_Sec23p_Sec24p_Erv29p_Bet1p_Bos1p_complex)
   H2O + GTP + YHR204W_M8 → H+ + phosphate + GDP + YHR204W_M8_COP_coated  (endoplasmic reticulum)

19517. YHR204W M9 ERAD misfold sec Kar2p complex (YHR204W_misfold_ERAD_sec_Kar2p_complex)
   20 H2O + 20 ATP + YHR204W_M9 → 20 H+ + 20 phosphate + 20 ADP + YHR204W_M9_misf  (endoplasmic reticulum)

19518. YHR204W M9 ERAD2B (YHR204W_ERAD2B)
   YHR204W_M9_misf → YHR204W_M9_misf_G1  (endoplasmic reticulum)

19519. YHR204W_M9_ER demanosylation_s_ERAD3A_sec_Mns1p_complex (YHR204W_ERAD3A_sec_Mns1p_complex)
   4 H2O + YHR204W_M9_misf_G1 → 4 D-mannose + YHR204W_M9_misf_G2  (endoplasmic reticulum)

19520. YHR204W_M9_ERNG_FL_NG_Htm1p_Pdi1P complex ER demanosylation (YHR204W_ERAD4A_sec_Mnl1p_Pdi1p_complex)
   4 H2O + YHR204W_M9_misf_G2 → 4 D-mannose + YHR204W_M9_misf_G3  (endoplasmic reticulum)

19521. YHR204W M9 GPImisfoldII (YHR204W_ERAD5B)
   YHR204W_M9_misf_G3 → YHR204W_M9_misf_G4  (endoplasmic reticulum)

19522. YHR204W_M9_Survaliancecplx formation of misfoled protein_Yos9p_Hrd3p_Hrd1p_Usa1p_Der1p (YHR204W_ERADL_sec_Cue1p_Ubc6p_Ubc7p_Yos9p_Hrd1p_Hrd3p_Der1p_Usa1p_complex)
   YHR204W_M9_misf_G4 → YHR204W_M9_misf_G5  (endoplasmic reticulum)

19523. YHR204W M9 cycle accumulation (YHR204W_cycle_accumulation)
   YHR204W_M9_misf → YHR204W_M9_misf2  (endoplasmic reticulum)

19524. YHR204W M9 cycle accumulation sec acc kar2p complex (YHR204W_cycle_accumulation_sec_acc_Kar2p_complex)
   200 H2O + 200 ATP + YHR204W_M9_misf2 → 200 H+ + 200 phosphate + 200 ADP + YHR204W_M9_misfolding_acc  (endoplasmic reticulum)

19525. YIL004C_Post_translation_PSTA_sec_RAC_complex
   YIL004C_peptide → YIL004C_translocate_1  (cytoplasm)

19526. YIL004C_Post_translation_PSTA_sec_Ssa1_Ydj1_Snl1_complex
   H2O + ATP + YIL004C_translocate_1 → H+ + phosphate + ADP + YIL004C_translocate_2  (cytoplasm)

19527. YIL004C_Post_translation_PSTA_sec_SEC61SEC63C_complex
   YIL004C_translocate_2 → YIL004C_translocate_3  (cytoplasm)

19528. YIL016W signal peptide recognition (YIL016W_co_translation_TC_sec_SRPC_complex)
   YIL016W_peptide → YIL016W_translocate_1  (cytoplasm)

19529. YIL016W signal peptide recognition (YIL016W_co_translation_TC_sec_SRC_complex)
   YIL016W_translocate_1 → YIL016W_translocate_2  (cytoplasm)

19530. Biding of YIL016W-SRPC-SRC to the translocator SEC61C SRCPC and SRC dissociation (YIL016W_co_translation_TC_sec_SEC61C_complex)
   2 H2O + 2 GTP + YIL016W_translocate_2 → H+ + 2 phosphate + 2 GDP + YIL016W_translocate_3  (cytoplasm)

19531. Biding of YIL016W-SRPC-SRC to the translocator SEC61C alternative SRCPC and SRC dissociation (YIL016W_co_translation_TC_sec_SSH1C_complex)
   2 H2O + 2 GTP + YIL016W_translocate_2 → H+ + 2 phosphate + 2 GDP + YIL016W_translocate_3  (cytoplasm)

19532. YIL030C_Post_translation_PSTA_sec_RAC_complex
   YIL030C_peptide → YIL030C_translocate_1  (cytoplasm)

19533. YIL030C_Post_translation_PSTA_sec_Ssa1_Ydj1_Snl1_complex
   H2O + ATP + YIL030C_translocate_1 → H+ + phosphate + ADP + YIL030C_translocate_2  (cytoplasm)

19534. YIL030C_Post_translation_PSTA_sec_SEC61SEC63C_complex
   YIL030C_translocate_2 → YIL030C_translocate_3  (cytoplasm)

19535. YIL039W signal peptide recognition (YIL039W_co_translation_TC_sec_SRPC_complex)
   YIL039W_peptide → YIL039W_translocate_1  (cytoplasm)

19536. YIL039W signal peptide recognition (YIL039W_co_translation_TC_sec_SRC_complex)
   YIL039W_translocate_1 → YIL039W_translocate_2  (cytoplasm)

19537. Biding of YIL039W-SRPC-SRC to the translocator SEC61C SRCPC and SRC dissociation (YIL039W_co_translation_TC_sec_SEC61C_complex)
   2 H2O + 2 GTP + YIL039W_translocate_2 → H+ + 2 phosphate + 2 GDP + YIL039W_translocate_3  (cytoplasm)

19538. Biding of YIL039W-SRPC-SRC to the translocator SEC61C alternative SRCPC and SRC dissociation (YIL039W_co_translation_TC_sec_SSH1C_complex)
   2 H2O + 2 GTP + YIL039W_translocate_2 → H+ + 2 phosphate + 2 GDP + YIL039W_translocate_3  (cytoplasm)

19539. YIL039W_ERNG_NG_OSTC_complex ER N-glycosylation (YIL039W_ERNG_NG_sec_OSTC_complex)
   5 Glucose(3)Mannose(9)GlucoseNAc(2)-PP-dolichol + YIL039W → 5 dolichyl phosphate + YIL039W_G3M9  (endoplasmic reticulum)

19540. YIL039W_ERNG_FLI_NG_Cwh41p_complex ER Glycan trimming I (YIL039W_ERNG_FLI_NG_sec_Cwh41p_complex)
   5 H2O + YIL039W_G3M9 → 5 D-glucose + YIL039W_G2M9  (endoplasmic reticulum)

19541. YIL039W_ERNG_FLII_NG_Rot2p_complex ER Glycan trimming II (YIL039W_ERNG_FLII_NG_sec_Rot2p_complex)
   5 H2O + YIL039W_G2M9 → 5 D-glucose + YIL039W_G1M9  (endoplasmic reticulum)

19542. YIL039W_ERNG_FLIII_NG_Rot2p_complex ER Glycan trimming III (YIL039W_ERNG_FLIII_NG_sec_Rot2p_complex)
   5 H2O + YIL039W_G1M9 → 5 D-glucose + YIL039W_M9  (endoplasmic reticulum)

19543. YIL039W_ERNG_FLIV_NG_Mns1p_complex ER demanosylation I (YIL039W_ERNG_FLIV_NG_sec_Mns1p_complex)
   5 H2O + YIL039W_M9 → 5 D-mannose + YIL039W_M8  (endoplasmic reticulum)

19544. YIL039W_M8_COPII_TransM_ERGL1B_sec_Sec12p_Sar1p_Sec23p_Sec24p_Bet1p_Bos1p_complex Pre budding complex forming for soluble proteins (YIL039W_COPII_TransM_ERGL1B_sec_Sec12p_Sar1p_Sec23p_Sec24p_Bet1p_Bos1p_complex)
   H2O + GTP + YIL039W_M8 → H+ + phosphate + GDP + YIL039W_M8_COP_coated  (endoplasmic reticulum)

19545. YIL039W M9 ERAD misfold sec Kar2p complex (YIL039W_misfold_ERAD_sec_Kar2p_complex)
   12 H2O + 12 ATP + YIL039W_M9 → 12 H+ + 12 phosphate + 12 ADP + YIL039W_M9_misf  (endoplasmic reticulum)

19546. YIL039W M9 ERAD2B (YIL039W_ERAD2B)
   YIL039W_M9_misf → YIL039W_M9_misf_G1  (endoplasmic reticulum)

19547. YIL039W_M9_ER demanosylation_s_ERAD3A_sec_Mns1p_complex (YIL039W_ERAD3A_sec_Mns1p_complex)
   5 H2O + YIL039W_M9_misf_G1 → 5 D-mannose + YIL039W_M9_misf_G2  (endoplasmic reticulum)

19548. YIL039W_M9_ERNG_FL_NG_Htm1p_Pdi1P complex ER demanosylation (YIL039W_ERAD4A_sec_Mnl1p_Pdi1p_complex)
   5 H2O + YIL039W_M9_misf_G2 → 5 D-mannose + YIL039W_M9_misf_G3  (endoplasmic reticulum)

19549. YIL039W M9 GPImisfoldII (YIL039W_ERAD5B)
   YIL039W_M9_misf_G3 → YIL039W_M9_misf_G4  (endoplasmic reticulum)

19550. YIL039W M9 sec Cue1p Ubc6p Ubc7p Hrd1p Hrd3p Der1p complex (YIL039W_ERADM_sec_Cue1p_Ubc6p_Ubc7p_Hrd1p_Hrd3p_Der1p_complex)
   YIL039W_M9_misf_G4 → YIL039W_M9_misf_G5  (endoplasmic reticulum)

19551. YIL039W M9 ERADM2 sec Cue1p Ubc6p Ubc7p Doa10p complex (YIL039W_ERADM2_sec_Cue1p_Ubc6p_Ubc7p_Doa10p_complex)
   YIL039W_M9_misf_G4 → YIL039W_M9_misf_G5  (endoplasmic reticulum)

19552. YIL039W M9 cycle accumulation (YIL039W_cycle_accumulation)
   YIL039W_M9_misf → YIL039W_M9_misf2  (endoplasmic reticulum)

19553. YIL039W M9 cycle accumulation sec acc kar2p complex (YIL039W_cycle_accumulation_sec_acc_Kar2p_complex)
   120 H2O + 120 ATP + YIL039W_M9_misf2 → 120 H+ + 120 phosphate + 120 ADP + YIL039W_M9_misfolding_acc  (endoplasmic reticulum)

19554. YIL068C folding into c (YIL068C_folding_c)
   YIL068C_peptide → YIL068C_folding  (cytoplasm)

19555. YIL068C Misfolding (YIL068C_misfold_c)
   YIL068C_folding → YIL068C_misfolding  (cytoplasm)

19556. YIL068C Misfolding (YIL068C_degradation_misfolding_c)
   YIL068C_misfolding → YIL068C_subunit  (cytoplasm)

19557. r_YIL068C_subunit_degradation
   1046 H2O + 1046 ATP + YIL068C_subunit → 1046 H+ + 1046 phosphate + 76 L-glutamate + 22 L-methionine + 35 L-alanine + 36 L-glutamine + 1046 ADP + 56 L-aspartate + 30 L-glycine + 32 L-arginine + 39 L-asparagine + 52 L-serine + 9 L-cysteine + 12 L-histidine + 68 L-isoleucine + 18 L-proline + 42 L-threonine + 7 L-tryptophan + 30 L-tyrosine + 83 L-leucine + 68 L-lysine + 42 L-phenylalanine + 49 L-valine  (cytoplasm)

19558. YIL076W_Post_translation_PSTA_sec_RAC_complex
   YIL076W_peptide → YIL076W_translocate_1  (cytoplasm)

19559. YIL076W_Post_translation_PSTA_sec_Ssa1_Ydj1_Snl1_complex
   H2O + ATP + YIL076W_translocate_1 → H+ + phosphate + ADP + YIL076W_translocate_2  (cytoplasm)

19560. YIL076W_Post_translation_PSTA_sec_SEC61SEC63C_complex
   YIL076W_translocate_2 → YIL076W_translocate_3  (cytoplasm)

19561. YIL109C folding into c (YIL109C_folding_c)
   YIL109C_peptide → YIL109C_folding  (cytoplasm)

19562. YIL109C Misfolding (YIL109C_misfold_c)
   YIL109C_folding → YIL109C_misfolding  (cytoplasm)

19563. YIL109C Misfolding (YIL109C_degradation_misfolding_c)
   YIL109C_misfolding → YIL109C_subunit  (cytoplasm)

19564. r_YIL109C_subunit_degradation
   1203 H2O + 1203 ATP + YIL109C_subunit → 1203 H+ + 1203 phosphate + 41 L-glutamate + 38 L-methionine + 66 L-alanine + 58 L-glutamine + 1203 ADP + 52 L-aspartate + 41 L-glycine + 46 L-arginine + 56 L-asparagine + 74 L-serine + 14 L-cysteine + 18 L-histidine + 57 L-isoleucine + 69 L-proline + 44 L-threonine + 3 L-tryptophan + 34 L-tyrosine + 93 L-leucine + 34 L-lysine + 35 L-phenylalanine + 54 L-valine  (cytoplasm)

19565. YIR022W signal peptide recognition (YIR022W_co_translation_TC_sec_SRPC_complex)
   YIR022W_peptide → YIR022W_translocate_1  (cytoplasm)

19566. YIR022W signal peptide recognition (YIR022W_co_translation_TC_sec_SRC_complex)
   YIR022W_translocate_1 → YIR022W_translocate_2  (cytoplasm)

19567. Biding of YIR022W-SRPC-SRC to the translocator SEC61C SRCPC and SRC dissociation (YIR022W_co_translation_TC_sec_SEC61C_complex)
   2 H2O + 2 GTP + YIR022W_translocate_2 → H+ + 2 phosphate + 2 GDP + YIR022W_translocate_3  (cytoplasm)

19568. Biding of YIR022W-SRPC-SRC to the translocator SEC61C alternative SRCPC and SRC dissociation (YIR022W_co_translation_TC_sec_SSH1C_complex)
   2 H2O + 2 GTP + YIR022W_translocate_2 → H+ + 2 phosphate + 2 GDP + YIR022W_translocate_3  (cytoplasm)

19569. YIR022W_ERNG_NG_OSTC_complex ER N-glycosylation (YIR022W_ERNG_NG_sec_OSTC_complex)
   Glucose(3)Mannose(9)GlucoseNAc(2)-PP-dolichol + YIR022W → dolichyl phosphate + YIR022W_G3M9  (endoplasmic reticulum)

19570. YIR022W_ERNG_FLI_NG_Cwh41p_complex ER Glycan trimming I (YIR022W_ERNG_FLI_NG_sec_Cwh41p_complex)
   H2O + YIR022W_G3M9 → D-glucose + YIR022W_G2M9  (endoplasmic reticulum)

19571. YIR022W_ERNG_FLII_NG_Rot2p_complex ER Glycan trimming II (YIR022W_ERNG_FLII_NG_sec_Rot2p_complex)
   H2O + YIR022W_G2M9 → D-glucose + YIR022W_G1M9  (endoplasmic reticulum)

19572. YIR022W_ERNG_FLIII_NG_Rot2p_complex ER Glycan trimming III (YIR022W_ERNG_FLIII_NG_sec_Rot2p_complex)
   H2O + YIR022W_G1M9 → D-glucose + YIR022W_M9  (endoplasmic reticulum)

19573. YIR022W_ERNG_FLIV_NG_Mns1p_complex ER demanosylation I (YIR022W_ERNG_FLIV_NG_sec_Mns1p_complex)
   H2O + YIR022W_M9 → D-mannose + YIR022W_M8  (endoplasmic reticulum)

19574. YIR022W_M8_COPII_TransM_ERGL1B_sec_Sec12p_Sar1p_Sec23p_Sec24p_Bet1p_Bos1p_complex Pre budding complex forming for soluble proteins (YIR022W_COPII_TransM_ERGL1B_sec_Sec12p_Sar1p_Sec23p_Sec24p_Bet1p_Bos1p_complex)
   H2O + GTP + YIR022W_M8 → H+ + phosphate + GDP + YIR022W_M8_COP_coated  (endoplasmic reticulum)

19575. YIR022W M9 ERAD misfold sec Kar2p complex (YIR022W_misfold_ERAD_sec_Kar2p_complex)
   4 H2O + 4 ATP + YIR022W_M9 → 4 H+ + 4 phosphate + 4 ADP + YIR022W_M9_misf  (endoplasmic reticulum)

19576. YIR022W M9 ERAD2B (YIR022W_ERAD2B)
   YIR022W_M9_misf → YIR022W_M9_misf_G1  (endoplasmic reticulum)

19577. YIR022W_M9_ER demanosylation_s_ERAD3A_sec_Mns1p_complex (YIR022W_ERAD3A_sec_Mns1p_complex)
   H2O + YIR022W_M9_misf_G1 → D-mannose + YIR022W_M9_misf_G2  (endoplasmic reticulum)

19578. YIR022W_M9_ERNG_FL_NG_Htm1p_Pdi1P complex ER demanosylation (YIR022W_ERAD4A_sec_Mnl1p_Pdi1p_complex)
   H2O + YIR022W_M9_misf_G2 → D-mannose + YIR022W_M9_misf_G3  (endoplasmic reticulum)

19579. YIR022W M9 GPImisfoldII (YIR022W_ERAD5B)
   YIR022W_M9_misf_G3 → YIR022W_M9_misf_G4  (endoplasmic reticulum)

19580. YIR022W M9 sec Cue1p Ubc6p Ubc7p Hrd1p Hrd3p Der1p complex (YIR022W_ERADM_sec_Cue1p_Ubc6p_Ubc7p_Hrd1p_Hrd3p_Der1p_complex)
   YIR022W_M9_misf_G4 → YIR022W_M9_misf_G5  (endoplasmic reticulum)

19581. YIR022W M9 ERADM2 sec Cue1p Ubc6p Ubc7p Doa10p complex (YIR022W_ERADM2_sec_Cue1p_Ubc6p_Ubc7p_Doa10p_complex)
   YIR022W_M9_misf_G4 → YIR022W_M9_misf_G5  (endoplasmic reticulum)

19582. YIR022W M9 cycle accumulation (YIR022W_cycle_accumulation)
   YIR022W_M9_misf → YIR022W_M9_misf2  (endoplasmic reticulum)

19583. YIR022W M9 cycle accumulation sec acc kar2p complex (YIR022W_cycle_accumulation_sec_acc_Kar2p_complex)
   40 H2O + 40 ATP + YIR022W_M9_misf2 → 40 H+ + 40 phosphate + 40 ADP + YIR022W_M9_misfolding_acc  (endoplasmic reticulum)

19584. YJL002C signal peptide recognition (YJL002C_co_translation_TC_sec_SRPC_complex)
   YJL002C_peptide → YJL002C_translocate_1  (cytoplasm)

19585. YJL002C signal peptide recognition (YJL002C_co_translation_TC_sec_SRC_complex)
   YJL002C_translocate_1 → YJL002C_translocate_2  (cytoplasm)

19586. Biding of YJL002C-SRPC-SRC to the translocator SEC61C SRCPC and SRC dissociation (YJL002C_co_translation_TC_sec_SEC61C_complex)
   2 H2O + 2 GTP + YJL002C_translocate_2 → H+ + 2 phosphate + 2 GDP + YJL002C_translocate_3  (cytoplasm)

19587. Biding of YJL002C-SRPC-SRC to the translocator SEC61C alternative SRCPC and SRC dissociation (YJL002C_co_translation_TC_sec_SSH1C_complex)
   2 H2O + 2 GTP + YJL002C_translocate_2 → H+ + 2 phosphate + 2 GDP + YJL002C_translocate_3  (cytoplasm)

19588. YJL002C_ERNG_NG_OSTC_complex ER N-glycosylation (YJL002C_ERNG_NG_sec_OSTC_complex)
   5 Glucose(3)Mannose(9)GlucoseNAc(2)-PP-dolichol + YJL002C → 5 dolichyl phosphate + YJL002C_G3M9  (endoplasmic reticulum)

19589. YJL002C_ERNG_FLI_NG_Cwh41p_complex ER Glycan trimming I (YJL002C_ERNG_FLI_NG_sec_Cwh41p_complex)
   5 H2O + YJL002C_G3M9 → 5 D-glucose + YJL002C_G2M9  (endoplasmic reticulum)

19590. YJL002C_ERNG_FLII_NG_Rot2p_complex ER Glycan trimming II (YJL002C_ERNG_FLII_NG_sec_Rot2p_complex)
   5 H2O + YJL002C_G2M9 → 5 D-glucose + YJL002C_G1M9  (endoplasmic reticulum)

19591. YJL002C_ERNG_FLIII_NG_Rot2p_complex ER Glycan trimming III (YJL002C_ERNG_FLIII_NG_sec_Rot2p_complex)
   5 H2O + YJL002C_G1M9 → 5 D-glucose + YJL002C_M9  (endoplasmic reticulum)

19592. YJL002C_ERNG_FLIV_NG_Mns1p_complex ER demanosylation I (YJL002C_ERNG_FLIV_NG_sec_Mns1p_complex)
   5 H2O + YJL002C_M9 → 5 D-mannose + YJL002C_M8  (endoplasmic reticulum)

19593. YJL002C_M8_COPII_TransM_ERGL1B_sec_Sec12p_Sar1p_Sec23p_Sec24p_Bet1p_Bos1p_complex Pre budding complex forming for soluble proteins (YJL002C_COPII_TransM_ERGL1B_sec_Sec12p_Sar1p_Sec23p_Sec24p_Bet1p_Bos1p_complex)
   H2O + GTP + YJL002C_M8 → H+ + phosphate + GDP + YJL002C_M8_COP_coated  (endoplasmic reticulum)

19594. YJL002C M9 ERAD misfold sec Kar2p complex (YJL002C_misfold_ERAD_sec_Kar2p_complex)
   12 H2O + 12 ATP + YJL002C_M9 → 12 H+ + 12 phosphate + 12 ADP + YJL002C_M9_misf  (endoplasmic reticulum)

19595. YJL002C M9 ERAD2B (YJL002C_ERAD2B)
   YJL002C_M9_misf → YJL002C_M9_misf_G1  (endoplasmic reticulum)

19596. YJL002C_M9_ER demanosylation_s_ERAD3A_sec_Mns1p_complex (YJL002C_ERAD3A_sec_Mns1p_complex)
   5 H2O + YJL002C_M9_misf_G1 → 5 D-mannose + YJL002C_M9_misf_G2  (endoplasmic reticulum)

19597. YJL002C_M9_ERNG_FL_NG_Htm1p_Pdi1P complex ER demanosylation (YJL002C_ERAD4A_sec_Mnl1p_Pdi1p_complex)
   5 H2O + YJL002C_M9_misf_G2 → 5 D-mannose + YJL002C_M9_misf_G3  (endoplasmic reticulum)

19598. YJL002C M9 GPImisfoldII (YJL002C_ERAD5B)
   YJL002C_M9_misf_G3 → YJL002C_M9_misf_G4  (endoplasmic reticulum)

19599. YJL002C M9 sec Cue1p Ubc6p Ubc7p Hrd1p Hrd3p Der1p complex (YJL002C_ERADM_sec_Cue1p_Ubc6p_Ubc7p_Hrd1p_Hrd3p_Der1p_complex)
   YJL002C_M9_misf_G4 → YJL002C_M9_misf_G5  (endoplasmic reticulum)

19600. YJL002C M9 ERADM2 sec Cue1p Ubc6p Ubc7p Doa10p complex (YJL002C_ERADM2_sec_Cue1p_Ubc6p_Ubc7p_Doa10p_complex)
   YJL002C_M9_misf_G4 → YJL002C_M9_misf_G5  (endoplasmic reticulum)

19601. YJL002C M9 cycle accumulation (YJL002C_cycle_accumulation)
   YJL002C_M9_misf → YJL002C_M9_misf2  (endoplasmic reticulum)

19602. YJL002C M9 cycle accumulation sec acc kar2p complex (YJL002C_cycle_accumulation_sec_acc_Kar2p_complex)
   120 H2O + 120 ATP + YJL002C_M9_misf2 → 120 H+ + 120 phosphate + 120 ADP + YJL002C_M9_misfolding_acc  (endoplasmic reticulum)

19603. YJL024C folding into c (YJL024C_folding_c)
   YJL024C_peptide → YJL024C_folding  (cytoplasm)

19604. YJL024C Misfolding (YJL024C_misfold_c)
   YJL024C_folding → YJL024C_misfolding  (cytoplasm)

19605. YJL024C Misfolding (YJL024C_degradation_misfolding_c)
   YJL024C_misfolding → YJL024C_subunit  (cytoplasm)

19606. r_YJL024C_subunit_degradation
   252 H2O + 252 ATP + YJL024C_subunit → 252 H+ + 252 phosphate + 16 L-glutamate + 3 L-methionine + 11 L-alanine + 14 L-glutamine + 252 ADP + 11 L-aspartate + 8 L-glycine + 5 L-arginine + 14 L-asparagine + 14 L-serine + 2 L-cysteine + L-histidine + 14 L-isoleucine + 5 L-proline + 12 L-threonine + 2 L-tryptophan + 5 L-tyrosine + 23 L-leucine + 8 L-lysine + 12 L-phenylalanine + 15 L-valine  (cytoplasm)

19607. YJL034W signal peptide recognition (YJL034W_co_translation_TC_sec_SRPC_complex)
   YJL034W_peptide → YJL034W_translocate_1  (cytoplasm)

19608. YJL034W signal peptide recognition (YJL034W_co_translation_TC_sec_SRC_complex)
   YJL034W_translocate_1 → YJL034W_translocate_2  (cytoplasm)

19609. Biding of YJL034W-SRPC-SRC to the translocator SEC61C SRCPC and SRC dissociation (YJL034W_co_translation_TC_sec_SEC61C_complex)
   2 H2O + 2 GTP + YJL034W_translocate_2 → H+ + 2 phosphate + 2 GDP + YJL034W_translocate_3  (cytoplasm)

19610. Biding of YJL034W-SRPC-SRC to the translocator SEC61C alternative SRCPC and SRC dissociation (YJL034W_co_translation_TC_sec_SSH1C_complex)
   2 H2O + 2 GTP + YJL034W_translocate_2 → H+ + 2 phosphate + 2 GDP + YJL034W_translocate_3  (cytoplasm)

19611. YJL085W folding into c (YJL085W_folding_c)
   YJL085W_peptide → YJL085W_folding  (cytoplasm)

19612. YJL085W Misfolding (YJL085W_misfold_c)
   YJL085W_folding → YJL085W_misfolding  (cytoplasm)

19613. YJL085W Misfolding (YJL085W_degradation_misfolding_c)
   YJL085W_misfolding → YJL085W_subunit  (cytoplasm)

19614. r_YJL085W_subunit_degradation
   809 H2O + 809 ATP + YJL085W_subunit → 809 H+ + 809 phosphate + 48 L-glutamate + 15 L-methionine + 31 L-alanine + 32 L-glutamine + 809 ADP + 32 L-aspartate + 22 L-glycine + 25 L-arginine + 43 L-asparagine + 59 L-serine + 5 L-cysteine + 9 L-histidine + 46 L-isoleucine + 19 L-proline + 29 L-threonine + 4 L-tryptophan + 22 L-tyrosine + 71 L-leucine + 55 L-lysine + 26 L-phenylalanine + 31 L-valine  (cytoplasm)

19615. YJL183W signal peptide recognition (YJL183W_co_translation_TC_sec_SRPC_complex)
   YJL183W_peptide → YJL183W_translocate_1  (cytoplasm)

19616. YJL183W signal peptide recognition (YJL183W_co_translation_TC_sec_SRC_complex)
   YJL183W_translocate_1 → YJL183W_translocate_2  (cytoplasm)

19617. Biding of YJL183W-SRPC-SRC to the translocator SEC61C SRCPC and SRC dissociation (YJL183W_co_translation_TC_sec_SEC61C_complex)
   2 H2O + 2 GTP + YJL183W_translocate_2 → H+ + 2 phosphate + 2 GDP + YJL183W_translocate_3  (cytoplasm)

19618. Biding of YJL183W-SRPC-SRC to the translocator SEC61C alternative SRCPC and SRC dissociation (YJL183W_co_translation_TC_sec_SSH1C_complex)
   2 H2O + 2 GTP + YJL183W_translocate_2 → H+ + 2 phosphate + 2 GDP + YJL183W_translocate_3  (cytoplasm)

19619. YJL186W signal peptide recognition (YJL186W_co_translation_TC_sec_SRPC_complex)
   YJL186W_peptide → YJL186W_translocate_1  (cytoplasm)

19620. YJL186W signal peptide recognition (YJL186W_co_translation_TC_sec_SRC_complex)
   YJL186W_translocate_1 → YJL186W_translocate_2  (cytoplasm)

19621. Biding of YJL186W-SRPC-SRC to the translocator SEC61C SRCPC and SRC dissociation (YJL186W_co_translation_TC_sec_SEC61C_complex)
   2 H2O + 2 GTP + YJL186W_translocate_2 → H+ + 2 phosphate + 2 GDP + YJL186W_translocate_3  (cytoplasm)

19622. Biding of YJL186W-SRPC-SRC to the translocator SEC61C alternative SRCPC and SRC dissociation (YJL186W_co_translation_TC_sec_SSH1C_complex)
   2 H2O + 2 GTP + YJL186W_translocate_2 → H+ + 2 phosphate + 2 GDP + YJL186W_translocate_3  (cytoplasm)

19623. YJL186W_ERNG_NG_OSTC_complex ER N-glycosylation (YJL186W_ERNG_NG_sec_OSTC_complex)
   4 Glucose(3)Mannose(9)GlucoseNAc(2)-PP-dolichol + YJL186W → 4 dolichyl phosphate + YJL186W_G3M9  (endoplasmic reticulum)

19624. YJL186W_ERNG_FLI_NG_Cwh41p_complex ER Glycan trimming I (YJL186W_ERNG_FLI_NG_sec_Cwh41p_complex)
   4 H2O + YJL186W_G3M9 → 4 D-glucose + YJL186W_G2M9  (endoplasmic reticulum)

19625. YJL186W_ERNG_FLII_NG_Rot2p_complex ER Glycan trimming II (YJL186W_ERNG_FLII_NG_sec_Rot2p_complex)
   4 H2O + YJL186W_G2M9 → 4 D-glucose + YJL186W_G1M9  (endoplasmic reticulum)

19626. YJL186W_ERNG_FLIII_NG_Rot2p_complex ER Glycan trimming III (YJL186W_ERNG_FLIII_NG_sec_Rot2p_complex)
   4 H2O + YJL186W_G1M9 → 4 D-glucose + YJL186W_M9  (endoplasmic reticulum)

19627. YJL186W_ERNG_FLIV_NG_Mns1p_complex ER demanosylation I (YJL186W_ERNG_FLIV_NG_sec_Mns1p_complex)
   4 H2O + YJL186W_M9 → 4 D-mannose + YJL186W_M8  (endoplasmic reticulum)

19628. YJL186W_M8_s_COPII_normal_ERGL1A_sec_Sec12p_Sar1p_Sec23p_Sec24p_Erv29p_Bet1p_Bos1p_complex Pre budding complex forming for soluble proteins (YJL186W_COPII_normal_ERGL1A_sec_Sec12p_Sar1p_Sec23p_Sec24p_Erv29p_Bet1p_Bos1p_complex)
   H2O + GTP + YJL186W_M8 → H+ + phosphate + GDP + YJL186W_M8_COP_coated  (endoplasmic reticulum)

19629. YJL186W M9 ERAD misfold sec Kar2p complex (YJL186W_misfold_ERAD_sec_Kar2p_complex)
   15 H2O + 15 ATP + YJL186W_M9 → 15 H+ + 15 phosphate + 15 ADP + YJL186W_M9_misf  (endoplasmic reticulum)

19630. YJL186W M9 ERAD2B (YJL186W_ERAD2B)
   YJL186W_M9_misf → YJL186W_M9_misf_G1  (endoplasmic reticulum)

19631. YJL186W_M9_ER demanosylation_s_ERAD3A_sec_Mns1p_complex (YJL186W_ERAD3A_sec_Mns1p_complex)
   4 H2O + YJL186W_M9_misf_G1 → 4 D-mannose + YJL186W_M9_misf_G2  (endoplasmic reticulum)

19632. YJL186W_M9_ERNG_FL_NG_Htm1p_Pdi1P complex ER demanosylation (YJL186W_ERAD4A_sec_Mnl1p_Pdi1p_complex)
   4 H2O + YJL186W_M9_misf_G2 → 4 D-mannose + YJL186W_M9_misf_G3  (endoplasmic reticulum)

19633. YJL186W M9 GPImisfoldII (YJL186W_ERAD5B)
   YJL186W_M9_misf_G3 → YJL186W_M9_misf_G4  (endoplasmic reticulum)

19634. YJL186W_M9_Survaliancecplx formation of misfoled protein_Yos9p_Hrd3p_Hrd1p_Usa1p_Der1p (YJL186W_ERADL_sec_Cue1p_Ubc6p_Ubc7p_Yos9p_Hrd1p_Hrd3p_Der1p_Usa1p_complex)
   YJL186W_M9_misf_G4 → YJL186W_M9_misf_G5  (endoplasmic reticulum)

19635. YJL186W M9 cycle accumulation (YJL186W_cycle_accumulation)
   YJL186W_M9_misf → YJL186W_M9_misf2  (endoplasmic reticulum)

19636. YJL186W M9 cycle accumulation sec acc kar2p complex (YJL186W_cycle_accumulation_sec_acc_Kar2p_complex)
   150 H2O + 150 ATP + YJL186W_M9_misf2 → 150 H+ + 150 phosphate + 150 ADP + YJL186W_M9_misfolding_acc  (endoplasmic reticulum)

19637. YJR010C_A signal peptide recognition (YJR010C_A_co_translation_TC_sec_SRPC_complex)
   YJR010C_A_peptide → YJR010C_A_translocate_1  (cytoplasm)

19638. YJR010C_A signal peptide recognition (YJR010C_A_co_translation_TC_sec_SRC_complex)
   YJR010C_A_translocate_1 → YJR010C_A_translocate_2  (cytoplasm)

19639. Biding of YJR010C_A-SRPC-SRC to the translocator SEC61C SRCPC and SRC dissociation (YJR010C_A_co_translation_TC_sec_SEC61C_complex)
   2 H2O + 2 GTP + YJR010C_A_translocate_2 → H+ + 2 phosphate + 2 GDP + YJR010C_A_translocate_3  (cytoplasm)

19640. Biding of YJR010C_A-SRPC-SRC to the translocator SEC61C alternative SRCPC and SRC dissociation (YJR010C_A_co_translation_TC_sec_SSH1C_complex)
   2 H2O + 2 GTP + YJR010C_A_translocate_2 → H+ + 2 phosphate + 2 GDP + YJR010C_A_translocate_3  (cytoplasm)

19641. YJR031C folding into c (YJR031C_folding_c)
   YJR031C_peptide → YJR031C_folding  (cytoplasm)

19642. YJR031C Misfolding (YJR031C_misfold_c)
   YJR031C_folding → YJR031C_misfolding  (cytoplasm)

19643. YJR031C Misfolding (YJR031C_degradation_misfolding_c)
   YJR031C_misfolding → YJR031C_subunit  (cytoplasm)

19644. r_YJR031C_subunit_degradation
   1830 H2O + 1830 ATP + YJR031C_subunit → 1830 H+ + 1830 phosphate + 99 L-glutamate + 26 L-methionine + 69 L-alanine + 58 L-glutamine + 1830 ADP + 101 L-aspartate + 45 L-glycine + 49 L-arginine + 82 L-asparagine + 134 L-serine + 16 L-cysteine + 19 L-histidine + 127 L-isoleucine + 45 L-proline + 76 L-threonine + 8 L-tryptophan + 35 L-tyrosine + 175 L-leucine + 92 L-lysine + 73 L-phenylalanine + 80 L-valine  (cytoplasm)

19645. YJR075W signal peptide recognition (YJR075W_co_translation_TC_sec_SRPC_complex)
   YJR075W_peptide → YJR075W_translocate_1  (cytoplasm)

19646. YJR075W signal peptide recognition (YJR075W_co_translation_TC_sec_SRC_complex)
   YJR075W_translocate_1 → YJR075W_translocate_2  (cytoplasm)

19647. Biding of YJR075W-SRPC-SRC to the translocator SEC61C SRCPC and SRC dissociation (YJR075W_co_translation_TC_sec_SEC61C_complex)
   2 H2O + 2 GTP + YJR075W_translocate_2 → H+ + 2 phosphate + 2 GDP + YJR075W_translocate_3  (cytoplasm)

19648. Biding of YJR075W-SRPC-SRC to the translocator SEC61C alternative SRCPC and SRC dissociation (YJR075W_co_translation_TC_sec_SSH1C_complex)
   2 H2O + 2 GTP + YJR075W_translocate_2 → H+ + 2 phosphate + 2 GDP + YJR075W_translocate_3  (cytoplasm)

19649. YJR075W_ERNG_NG_OSTC_complex ER N-glycosylation (YJR075W_ERNG_NG_sec_OSTC_complex)
   Glucose(3)Mannose(9)GlucoseNAc(2)-PP-dolichol + YJR075W → dolichyl phosphate + YJR075W_G3M9  (endoplasmic reticulum)

19650. YJR075W_ERNG_FLI_NG_Cwh41p_complex ER Glycan trimming I (YJR075W_ERNG_FLI_NG_sec_Cwh41p_complex)
   H2O + YJR075W_G3M9 → D-glucose + YJR075W_G2M9  (endoplasmic reticulum)

19651. YJR075W_ERNG_FLII_NG_Rot2p_complex ER Glycan trimming II (YJR075W_ERNG_FLII_NG_sec_Rot2p_complex)
   H2O + YJR075W_G2M9 → D-glucose + YJR075W_G1M9  (endoplasmic reticulum)

19652. YJR075W_ERNG_FLIII_NG_Rot2p_complex ER Glycan trimming III (YJR075W_ERNG_FLIII_NG_sec_Rot2p_complex)
   H2O + YJR075W_G1M9 → D-glucose + YJR075W_M9  (endoplasmic reticulum)

19653. YJR075W_ERNG_FLIV_NG_Mns1p_complex ER demanosylation I (YJR075W_ERNG_FLIV_NG_sec_Mns1p_complex)
   H2O + YJR075W_M9 → D-mannose + YJR075W_M8  (endoplasmic reticulum)

19654. YJR075W_M8_COPII_TransM_ERGL1B_sec_Sec12p_Sar1p_Sec23p_Sec24p_Bet1p_Bos1p_complex Pre budding complex forming for soluble proteins (YJR075W_COPII_TransM_ERGL1B_sec_Sec12p_Sar1p_Sec23p_Sec24p_Bet1p_Bos1p_complex)
   H2O + GTP + YJR075W_M8 → H+ + phosphate + GDP + YJR075W_M8_COP_coated  (endoplasmic reticulum)

19655. YJR075W M9 ERAD misfold sec Kar2p complex (YJR075W_misfold_ERAD_sec_Kar2p_complex)
   10 H2O + 10 ATP + YJR075W_M9 → 10 H+ + 10 phosphate + 10 ADP + YJR075W_M9_misf  (endoplasmic reticulum)

19656. YJR075W M9 ERAD2B (YJR075W_ERAD2B)
   YJR075W_M9_misf → YJR075W_M9_misf_G1  (endoplasmic reticulum)

19657. YJR075W_M9_ER demanosylation_s_ERAD3A_sec_Mns1p_complex (YJR075W_ERAD3A_sec_Mns1p_complex)
   H2O + YJR075W_M9_misf_G1 → D-mannose + YJR075W_M9_misf_G2  (endoplasmic reticulum)

19658. YJR075W_M9_ERNG_FL_NG_Htm1p_Pdi1P complex ER demanosylation (YJR075W_ERAD4A_sec_Mnl1p_Pdi1p_complex)
   H2O + YJR075W_M9_misf_G2 → D-mannose + YJR075W_M9_misf_G3  (endoplasmic reticulum)

19659. YJR075W M9 GPImisfoldII (YJR075W_ERAD5B)
   YJR075W_M9_misf_G3 → YJR075W_M9_misf_G4  (endoplasmic reticulum)

19660. YJR075W_M9_Survaliancecplx formation of misfoled protein_Yos9p_Hrd3p_Hrd1p_Usa1p_Der1p (YJR075W_ERADL_sec_Cue1p_Ubc6p_Ubc7p_Yos9p_Hrd1p_Hrd3p_Der1p_Usa1p_complex)
   YJR075W_M9_misf_G4 → YJR075W_M9_misf_G5  (endoplasmic reticulum)

19661. YJR075W M9 cycle accumulation (YJR075W_cycle_accumulation)
   YJR075W_M9_misf → YJR075W_M9_misf2  (endoplasmic reticulum)

19662. YJR075W M9 cycle accumulation sec acc kar2p complex (YJR075W_cycle_accumulation_sec_acc_Kar2p_complex)
   100 H2O + 100 ATP + YJR075W_M9_misf2 → 100 H+ + 100 phosphate + 100 ADP + YJR075W_M9_misfolding_acc  (endoplasmic reticulum)

19663. YKL073W signal peptide recognition (YKL073W_co_translation_TC_sec_SRPC_complex)
   YKL073W_peptide → YKL073W_translocate_1  (cytoplasm)

19664. YKL073W signal peptide recognition (YKL073W_co_translation_TC_sec_SRC_complex)
   YKL073W_translocate_1 → YKL073W_translocate_2  (cytoplasm)

19665. Biding of YKL073W-SRPC-SRC to the translocator SEC61C SRCPC and SRC dissociation (YKL073W_co_translation_TC_sec_SEC61C_complex)
   2 H2O + 2 GTP + YKL073W_translocate_2 → H+ + 2 phosphate + 2 GDP + YKL073W_translocate_3  (cytoplasm)

19666. Biding of YKL073W-SRPC-SRC to the translocator SEC61C alternative SRCPC and SRC dissociation (YKL073W_co_translation_TC_sec_SSH1C_complex)
   2 H2O + 2 GTP + YKL073W_translocate_2 → H+ + 2 phosphate + 2 GDP + YKL073W_translocate_3  (cytoplasm)

19667. YKL073W_ERNG_NG_OSTC_complex ER N-glycosylation (YKL073W_ERNG_NG_sec_OSTC_complex)
   7 Glucose(3)Mannose(9)GlucoseNAc(2)-PP-dolichol + YKL073W → 7 dolichyl phosphate + YKL073W_G3M9  (endoplasmic reticulum)

19668. YKL073W_ERNG_FLI_NG_Cwh41p_complex ER Glycan trimming I (YKL073W_ERNG_FLI_NG_sec_Cwh41p_complex)
   7 H2O + YKL073W_G3M9 → 7 D-glucose + YKL073W_G2M9  (endoplasmic reticulum)

19669. YKL073W_ERNG_FLII_NG_Rot2p_complex ER Glycan trimming II (YKL073W_ERNG_FLII_NG_sec_Rot2p_complex)
   7 H2O + YKL073W_G2M9 → 7 D-glucose + YKL073W_G1M9  (endoplasmic reticulum)

19670. YKL073W_ERNG_FLIII_NG_Rot2p_complex ER Glycan trimming III (YKL073W_ERNG_FLIII_NG_sec_Rot2p_complex)
   7 H2O + YKL073W_G1M9 → 7 D-glucose + YKL073W_M9  (endoplasmic reticulum)

19671. YKL073W_ERNG_FLIV_NG_Mns1p_complex ER demanosylation I (YKL073W_ERNG_FLIV_NG_sec_Mns1p_complex)
   7 H2O + YKL073W_M9 → 7 D-mannose + YKL073W_M8  (endoplasmic reticulum)

19672. YKL073W_M8_s_COPII_normal_ERGL1A_sec_Sec12p_Sar1p_Sec23p_Sec24p_Erv29p_Bet1p_Bos1p_complex Pre budding complex forming for soluble proteins (YKL073W_COPII_normal_ERGL1A_sec_Sec12p_Sar1p_Sec23p_Sec24p_Erv29p_Bet1p_Bos1p_complex)
   H2O + GTP + YKL073W_M8 → H+ + phosphate + GDP + YKL073W_M8_COP_coated  (endoplasmic reticulum)

19673. YKL073W M9 ERAD misfold sec Kar2p complex (YKL073W_misfold_ERAD_sec_Kar2p_complex)
   22 H2O + 22 ATP + YKL073W_M9 → 22 H+ + 22 phosphate + 22 ADP + YKL073W_M9_misf  (endoplasmic reticulum)

19674. YKL073W M9 ERAD2B (YKL073W_ERAD2B)
   YKL073W_M9_misf → YKL073W_M9_misf_G1  (endoplasmic reticulum)

19675. YKL073W_M9_ER demanosylation_s_ERAD3A_sec_Mns1p_complex (YKL073W_ERAD3A_sec_Mns1p_complex)
   7 H2O + YKL073W_M9_misf_G1 → 7 D-mannose + YKL073W_M9_misf_G2  (endoplasmic reticulum)

19676. YKL073W_M9_ERNG_FL_NG_Htm1p_Pdi1P complex ER demanosylation (YKL073W_ERAD4A_sec_Mnl1p_Pdi1p_complex)
   7 H2O + YKL073W_M9_misf_G2 → 7 D-mannose + YKL073W_M9_misf_G3  (endoplasmic reticulum)

19677. YKL073W M9 GPImisfoldII (YKL073W_ERAD5B)
   YKL073W_M9_misf_G3 → YKL073W_M9_misf_G4  (endoplasmic reticulum)

19678. YKL073W_M9_Survaliancecplx formation of misfoled protein_Yos9p_Hrd3p_Hrd1p_Usa1p_Der1p (YKL073W_ERADL_sec_Cue1p_Ubc6p_Ubc7p_Yos9p_Hrd1p_Hrd3p_Der1p_Usa1p_complex)
   YKL073W_M9_misf_G4 → YKL073W_M9_misf_G5  (endoplasmic reticulum)

19679. YKL073W M9 cycle accumulation (YKL073W_cycle_accumulation)
   YKL073W_M9_misf → YKL073W_M9_misf2  (endoplasmic reticulum)

19680. YKL073W M9 cycle accumulation sec acc kar2p complex (YKL073W_cycle_accumulation_sec_acc_Kar2p_complex)
   220 H2O + 220 ATP + YKL073W_M9_misf2 → 220 H+ + 220 phosphate + 220 ADP + YKL073W_M9_misfolding_acc  (endoplasmic reticulum)

19681. YKL135C_Post_translation_PSTA_sec_RAC_complex
   YKL135C_peptide → YKL135C_translocate_1  (cytoplasm)

19682. YKL135C_Post_translation_PSTA_sec_Ssa1_Ydj1_Snl1_complex
   H2O + ATP + YKL135C_translocate_1 → H+ + phosphate + ADP + YKL135C_translocate_2  (cytoplasm)

19683. YKL135C_Post_translation_PSTA_sec_SEC61SEC63C_complex
   YKL135C_translocate_2 → YKL135C_translocate_3  (cytoplasm)

19684. YKL154W signal peptide recognition (YKL154W_co_translation_TC_sec_SRPC_complex)
   YKL154W_peptide → YKL154W_translocate_1  (cytoplasm)

19685. YKL154W signal peptide recognition (YKL154W_co_translation_TC_sec_SRC_complex)
   YKL154W_translocate_1 → YKL154W_translocate_2  (cytoplasm)